Path2Models BMID000000142214: Naphthalene degradation
Organism: Vibrio cholerae serotype O1 (strain ATCC 39541 / Ogawa 395 / O395)
2 reactions and 1 gene.
The model assigns no subsystems; reactions are grouped by the KEGG pathway of their KEGG reaction, so a group may be only a fragment of its pathway. Arrows are two-way because the pipeline did not curate directions.

reaction | equation | compartment | EC | gene rule | PMID
1-hydroxymethylnaphthalene:NAD+ oxidoreductase | H(+) + NADH(2-) + 1-naphthaldehyde ⇌ (1-naphthyl)methanol + NAD(+) | intracellular | 1.1.1.1 | VC395_2148 | -
(2-naphthyl)methanol:NAD+ oxidoreductase | H(+) + NADH(2-) + 2-naphthaldehyde ⇌ (2-naphthyl)methanol + NAD(+) | intracellular | 1.1.1.1, 1.1.1.90 | VC395_2148 | -